# Fatty acid metabolism - Streptococcus suis ST1 (serotype 1)
KEGG pathway srp01212
Organism: Streptococcus suis ST1 (serotype 1) (Prokaryotes > Bacteria > Bacilli > Streptococcus)
Projected from a reference pathway through KEGG orthologs, so not all of it need apply to this organism.
Class: Pathway map

[Fatty acid biosynthesis, elongation (module M00083, complete in this genome)]
(1) Acetyl-[acyl-carrier protein] + Malonyl-[acyl-carrier protein] => Acetoacetyl-[acp]. Acetyl-[acyl-carrier protein] + Malonyl-[acyl-carrier protein] <=> Acetoacetyl-[acp] + CO2 + Acyl-carrier protein (R04355, EC 2.3.1.179). Catalysed by 3-oxoacyl-[acyl-carrier-protein] synthase II: fabF (SSUST1_1683).
(2) Acetoacetyl-[acp] => (3R)-3-Hydroxybutanoyl-[acyl-carrier protein]. (3R)-3-Hydroxybutanoyl-[acyl-carrier protein] + NADP+ <=> Acetoacetyl-[acp] + NADPH + H+ (R04533, EC 1.1.1.100). Catalysed by 3-oxoacyl-[acyl-carrier protein] reductase: fabG (SSUST1_1463), fabG (SSUST1_1684).
(3) (3R)-3-Hydroxybutanoyl-[acyl-carrier protein] => But-2-enoyl-[acyl-carrier protein]. (3R)-3-Hydroxybutanoyl-[acyl-carrier protein] <=> But-2-enoyl-[acyl-carrier protein] + H2O (R04428, EC 4.2.1.59). Catalysed by 3-hydroxyacyl-[acyl-carrier-protein] dehydratase: SSUST1_1681.
(4) But-2-enoyl-[acyl-carrier protein] => Butyryl-[acp]. Butyryl-[acp] + NAD+ <=> But-2-enoyl-[acyl-carrier protein] + NADH + H+ (R04429, EC 1.3.1.9). Catalysed by enoyl-[acyl-carrier protein] reductase II: SSUST1_1686.
(5) Butyryl-[acp] + Malonyl-[acyl-carrier protein] => 3-Oxohexanoyl-[acp]. Butyryl-[acp] + Malonyl-[acyl-carrier protein] <=> 3-Oxohexanoyl-[acp] + CO2 + Acyl-carrier protein (R04952, EC 2.3.1.179). Catalysed by 3-oxoacyl-[acyl-carrier-protein] synthase II: fabF.
(6) 3-Oxohexanoyl-[acp] => (3R)-3-Hydroxyhexanoyl-[acyl-carrier protein]. (3R)-3-Hydroxyhexanoyl-[acyl-carrier protein] + NADP+ <=> 3-Oxohexanoyl-[acp] + NADPH + H+ (R04953, EC 1.1.1.100). Catalysed by 3-oxoacyl-[acyl-carrier protein] reductase: fabG.
(7) (3R)-3-Hydroxyhexanoyl-[acyl-carrier protein] => trans-Hex-2-enoyl-[acp]. (3R)-3-Hydroxyhexanoyl-[acyl-carrier protein] <=> trans-Hex-2-enoyl-[acp] + H2O (R04954, EC 4.2.1.59). Catalysed by 3-hydroxyacyl-[acyl-carrier-protein] dehydratase: SSUST1_1681.
(8) trans-Hex-2-enoyl-[acp] => Hexanoyl-[acp]. Hexanoyl-[acp] + NAD+ <=> trans-Hex-2-enoyl-[acp] + NADH + H+ (R04955, EC 1.3.1.9). Catalysed by enoyl-[acyl-carrier protein] reductase II: SSUST1_1686.
(9) Hexanoyl-[acp] + Malonyl-[acyl-carrier protein] => 3-Oxooctanoyl-[acp]. Hexanoyl-[acp] + Malonyl-[acyl-carrier protein] <=> 3-Oxooctanoyl-[acp] + CO2 + Acyl-carrier protein (R04957, EC 2.3.1.179). Catalysed by 3-oxoacyl-[acyl-carrier-protein] synthase II: fabF.
(10) 3-Oxooctanoyl-[acp] => (3R)-3-Hydroxyoctanoyl-[acyl-carrier protein]. (3R)-3-Hydroxyoctanoyl-[acyl-carrier protein] + NADP+ <=> 3-Oxooctanoyl-[acp] + NADPH + H+ (R04536, EC 1.1.1.100). Catalysed by 3-oxoacyl-[acyl-carrier protein] reductase: fabG.
(11) (3R)-3-Hydroxyoctanoyl-[acyl-carrier protein] => trans-Oct-2-enoyl-[acp]. (3R)-3-Hydroxyoctanoyl-[acyl-carrier protein] <=> trans-Oct-2-enoyl-[acp] + H2O (R04537, EC 4.2.1.59). Catalysed by 3-hydroxyacyl-[acyl-carrier-protein] dehydratase: SSUST1_1681.
(12) trans-Oct-2-enoyl-[acp] => Octanoyl-[acp]. Octanoyl-[acp] + NAD+ <=> trans-Oct-2-enoyl-[acp] + NADH + H+ (R04958, EC 1.3.1.9). Catalysed by enoyl-[acyl-carrier protein] reductase II: SSUST1_1686.
(13) Octanoyl-[acp] + Malonyl-[acyl-carrier protein] => 3-Oxodecanoyl-[acp]. Octanoyl-[acp] + Malonyl-[acyl-carrier protein] <=> 3-Oxodecanoyl-[acp] + CO2 + Acyl-carrier protein (R04960, EC 2.3.1.179). Catalysed by 3-oxoacyl-[acyl-carrier-protein] synthase II: fabF.
(14) 3-Oxodecanoyl-[acp] => (3R)-3-Hydroxydecanoyl-[acyl-carrier protein]. (3R)-3-Hydroxydecanoyl-[acyl-carrier protein] + NADP+ <=> 3-Oxodecanoyl-[acp] + NADPH (R04534, EC 1.1.1.100). Catalysed by 3-oxoacyl-[acyl-carrier protein] reductase: fabG.
(15) (3R)-3-Hydroxydecanoyl-[acyl-carrier protein] => trans-Dec-2-enoyl-[acp]. (3R)-3-Hydroxydecanoyl-[acyl-carrier protein] <=> trans-Dec-2-enoyl-[acp] + H2O (R04535, EC 4.2.1.59). Catalysed by 3-hydroxyacyl-[acyl-carrier-protein] dehydratase: SSUST1_1681.
(16) trans-Dec-2-enoyl-[acp] => Decanoyl-[acp]. Decanoyl-[acp] + NAD+ <=> trans-Dec-2-enoyl-[acp] + NADH + H+ (R04961, EC 1.3.1.9). Catalysed by enoyl-[acyl-carrier protein] reductase II: SSUST1_1686.
(17) Decanoyl-[acp] + Malonyl-[acyl-carrier protein] => 3-Oxododecanoyl-[acp]. Decanoyl-[acp] + Malonyl-[acyl-carrier protein] <=> 3-Oxododecanoyl-[acp] + CO2 + Acyl-carrier protein (R04963, EC 2.3.1.179). Catalysed by 3-oxoacyl-[acyl-carrier-protein] synthase II: fabF.
(18) 3-Oxododecanoyl-[acp] => (3R)-3-Hydroxydodecanoyl-[acyl-carrier protein]. (3R)-3-Hydroxydodecanoyl-[acyl-carrier protein] + NADP+ <=> 3-Oxododecanoyl-[acp] + NADPH + H+ (R04964, EC 1.1.1.100). Catalysed by 3-oxoacyl-[acyl-carrier protein] reductase: fabG.
(19) (3R)-3-Hydroxydodecanoyl-[acyl-carrier protein] => trans-Dodec-2-enoyl-[acp]. (3R)-3-Hydroxydodecanoyl-[acyl-carrier protein] <=> trans-Dodec-2-enoyl-[acp] + H2O (R04965, EC 4.2.1.59). Catalysed by 3-hydroxyacyl-[acyl-carrier-protein] dehydratase: SSUST1_1681.
(20) trans-Dodec-2-enoyl-[acp] => Dodecanoyl-[acyl-carrier protein]. Dodecanoyl-[acyl-carrier protein] + NAD+ <=> trans-Dodec-2-enoyl-[acp] + NADH + H+ (R04724, EC 1.3.1.9). Catalysed by enoyl-[acyl-carrier protein] reductase II: SSUST1_1686.
(21) Dodecanoyl-[acyl-carrier protein] + Malonyl-[acyl-carrier protein] => 3-Oxotetradecanoyl-[acp]. Dodecanoyl-[acyl-carrier protein] + Malonyl-[acyl-carrier protein] <=> 3-Oxotetradecanoyl-[acp] + CO2 + Acyl-carrier protein (R04726, EC 2.3.1.179). Catalysed by 3-oxoacyl-[acyl-carrier-protein] synthase II: fabF.
(22) 3-Oxotetradecanoyl-[acp] => (3R)-3-Hydroxytetradecanoyl-[acyl-carrier protein]. (3R)-3-Hydroxytetradecanoyl-[acyl-carrier protein] + NADP+ <=> 3-Oxotetradecanoyl-[acp] + NADPH + H+ (R04566, EC 1.1.1.100). Catalysed by 3-oxoacyl-[acyl-carrier protein] reductase: fabG.
(23) (3R)-3-Hydroxytetradecanoyl-[acyl-carrier protein] => trans-Tetradec-2-enoyl-[acp]. (3R)-3-Hydroxytetradecanoyl-[acyl-carrier protein] <=> trans-Tetradec-2-enoyl-[acp] + H2O (R04568, EC 4.2.1.59). Catalysed by 3-hydroxyacyl-[acyl-carrier-protein] dehydratase: SSUST1_1681.
(24) trans-Tetradec-2-enoyl-[acp] => Tetradecanoyl-[acp]. Tetradecanoyl-[acp] + NAD+ <=> trans-Tetradec-2-enoyl-[acp] + NADH + H+ (R04966, EC 1.3.1.9). Catalysed by enoyl-[acyl-carrier protein] reductase II: SSUST1_1686.
(25) Tetradecanoyl-[acp] + Malonyl-[acyl-carrier protein] => 3-Oxohexadecanoyl-[acp]. Tetradecanoyl-[acp] + Malonyl-[acyl-carrier protein] <=> 3-Oxohexadecanoyl-[acp] + CO2 + Acyl-carrier protein (R04968, EC 2.3.1.179). Catalysed by 3-oxoacyl-[acyl-carrier-protein] synthase II: fabF.
(26) 3-Oxohexadecanoyl-[acp] => (3R)-3-Hydroxypalmitoyl-[acyl-carrier protein]. (3R)-3-Hydroxypalmitoyl-[acyl-carrier protein] + NADP+ <=> 3-Oxohexadecanoyl-[acp] + NADPH + H+ (R04543, EC 1.1.1.100). Catalysed by 3-oxoacyl-[acyl-carrier protein] reductase: fabG.
(27) (3R)-3-Hydroxypalmitoyl-[acyl-carrier protein] => trans-Hexadec-2-enoyl-[acp]. (3R)-3-Hydroxypalmitoyl-[acyl-carrier protein] <=> trans-Hexadec-2-enoyl-[acp] + H2O (R04544, EC 4.2.1.59). Catalysed by 3-hydroxyacyl-[acyl-carrier-protein] dehydratase: SSUST1_1681.
(28) trans-Hexadec-2-enoyl-[acp] => Hexadecanoyl-[acp]. Hexadecanoyl-[acp] + NAD+ <=> trans-Hexadec-2-enoyl-[acp] + NADH + H+ (R04969, EC 1.3.1.9). Catalysed by enoyl-[acyl-carrier protein] reductase II: SSUST1_1686.

[Fatty acid biosynthesis, initiation (module M00082, complete in this genome)]
(1) Acetyl-CoA => Malonyl-CoA. ATP + Acetyl-CoA + HCO3- <=> ADP + Orthophosphate + Malonyl-CoA (R00742, EC 6.4.1.2). Catalysed by acetyl-CoA carboxylase, biotin carboxylase subunit: accC (SSUST1_1680); acetyl-CoA carboxylase carboxyl transferase subunit alpha: accA (SSUST1_1678); acetyl-CoA carboxylase carboxyl transferase subunit beta: accD (SSUST1_1679); acetyl-CoA carboxylase biotin carboxyl carrier protein: fabE (SSUST1_1682).
(2) Malonyl-CoA => Malonyl-[acyl-carrier protein]. Malonyl-CoA + Acyl-carrier protein <=> CoA + Malonyl-[acyl-carrier protein] (R01626, EC 2.3.1.39). Catalysed by [acyl-carrier-protein] S-malonyltransferase: SSUST1_1685.
(3) From the substrate of step 1: Acetyl-CoA => Acetyl-[acyl-carrier protein]. Reaction R01624. No gene is listed for this step.
(4) Acetyl-[acyl-carrier protein] + Malonyl-[acyl-carrier protein] => Acetoacetyl-[acp]. Reaction R04355 (fabF), as in step 1 of module M00083.
Alternative to steps 3-4: Acetyl-CoA + Malonyl-[acyl-carrier protein] => Acetoacetyl-[acp]. Acetyl-CoA + Malonyl-[acyl-carrier protein] <=> Acetoacetyl-[acp] + CoA + CO2 (R10707, EC 2.3.1.180). Catalysed by 3-oxoacyl-[acyl-carrier-protein] synthase III: SSUST1_1689.

[Further reactions]
3-Oxohexanoyl-CoA <=> Butanoyl-CoA + Acetyl-CoA. Acetyl-CoA + Butanoyl-CoA <=> CoA + 3-Oxohexanoyl-CoA (R01177, EC 2.3.1.9). Catalysed by acetyl-CoA C-acetyltransferase: SSUST1_1519.
Acetoacetyl-CoA <=> Acetyl-CoA. 2 Acetyl-CoA <=> CoA + Acetoacetyl-CoA (R00238, EC 2.3.1.9). Catalysed by acetyl-CoA C-acetyltransferase: SSUST1_1519.
Hexadecanoyl-[acp] => 3-Oxostearoyl-[acp]. Hexadecanoyl-[acp] + Malonyl-[acyl-carrier protein] <=> 3-Oxostearoyl-[acp] + Acyl-carrier protein + CO2 (R07762, EC 2.3.1.179). Catalysed by 3-oxoacyl-[acyl-carrier-protein] synthase II: fabF.
3-Oxostearoyl-[acp] => (3R)-3-Hydroxyoctadecanoyl-[acyl-carrier protein]. 3-Oxostearoyl-[acp] + NADPH + H+ <=> (3R)-3-Hydroxyoctadecanoyl-[acyl-carrier protein] + NADP+ (R07763, EC 1.1.1.100). Catalysed by 3-oxoacyl-[acyl-carrier protein] reductase: fabG.
(3R)-3-Hydroxyoctadecanoyl-[acyl-carrier protein] => (2E)-Octadecenoyl-[acp]. (3R)-3-Hydroxyoctadecanoyl-[acyl-carrier protein] <=> (2E)-Octadecenoyl-[acp] + H2O (R07764, EC 2.3.1.-, 4.2.1.-). Catalysed by 3-hydroxyacyl-[acyl-carrier-protein] dehydratase: SSUST1_1681.
(2E)-Octadecenoyl-[acp] => Octadecanoyl-[acyl-carrier protein]. (2E)-Octadecenoyl-[acp] + NADH + H+ <=> Octadecanoyl-[acyl-carrier protein] + NAD+ (R07765, EC 1.3.1.9). Catalysed by enoyl-[acyl-carrier protein] reductase II: SSUST1_1686.

[Modules complete in this genome]
Fatty acid biosynthesis, initiation (M00082)
Fatty acid biosynthesis, elongation (M00083)
